L-tryptophan degradation X (mammalian, via tryptamine) in an organism or community that the file does not name
Subsystem of filtered-Reactions.tbl (DriesClose/Validation-PaRMMoSaHN), a genome-scale metabolic model of an organism or community that the file does not name. It holds 26 reactions and 3 genes.

reaction | equation | compartment | EC | gene rule | PMID
2,5-dioxopentanoate:NADP+ 5-oxidoreductase | H2O + NADP + 2,5-Dioxopentanoate <-> 2 H+ + 2-Oxoglutarate + NADPH | cytosol | 1.2.1.3, 1.1.1.70 | KMAKEL_18435 or KMAKEL_18440 | -
Acetaldehyde:NAD+ oxidoreductase | H2O + NAD + Acetaldehyde -> 2 H+ + NADH + Acetate | cytosol | 1.2.1.3, 1.1.1.70 | KMAKEL_18435 or KMAKEL_18440 | -
3-aminopropanal:NAD+ oxidoreductase | 2 H+ + NADH + beta-Alanine <-> H2O + NAD + 3-Aminopropanal | cytosol | 1.2.1.3, 1.1.1.70 | KMAKEL_18435 or KMAKEL_18440 | -
D-Glyceraldehyde:NAD+ oxidoreductase | H2O + NAD + D-Glyceraldehyde -> 2 H+ + NADH + Glycerate | cytosol | 1.2.1.3, 1.1.1.70 | KMAKEL_18435 or KMAKEL_18440 | -
4-Aminobutyraldehyde:NAD+ oxidoreductase | H2O + NADP + 4-Aminobutanal -> 2 H+ + NADPH + GABA | cytosol | 1.2.1.3, 1.1.1.70 | KMAKEL_18435 or KMAKEL_18440 | -
4-aminobutanal:NAD+ 1-oxidoreductase | H2O + NAD + 4-Aminobutanal -> 2 H+ + NADH + GABA | cytosol | 1.2.1.3, 1.1.1.70 | KMAKEL_18435 or KMAKEL_18440 | -
indole-3-ethanol:NADP+ oxidoreductase | NADP + Tryptophol <-> H+ + NADPH + Indoleacetaldehyde | cytosol | 1.1.1.2 | KMAKEL_02950 | -
Indole-3-acetaldehyde:NAD+ oxidoreductase | H2O + NAD + Indoleacetaldehyde <-> 2 H+ + NADH + Indoleacetate | cytosol | 1.2.1.3, 1.1.1.70 | KMAKEL_18435 or KMAKEL_18440 | -
2-Propyn-1-al:NAD+ oxidoreductase | H2O + NAD + 2-Propyn-1-al <-> 2 H+ + NADH + Propynoate | cytosol | 1.2.1.3, 1.1.1.70 | KMAKEL_18435 or KMAKEL_18440 | -
D-Glucuronolactone:NAD+ oxidoreductase | 2 H2O + NAD + Glucurone -> 3 H+ + NADH + D-Glucarate | cytosol | 1.2.1.3, 1.1.1.70 | KMAKEL_18435 or KMAKEL_18440 | -
4-Trimethylammoniobutanal:NAD+ 1-oxidoreductase | H2O + NAD + 4-Trimethylammoniobutanal <-> 2 H+ + NADH + gamma-butyrobetaine | cytosol | 1.2.1.3, 1.1.1.70 | KMAKEL_18435 or KMAKEL_18440 | -
3,4-Dihydroxyphenylacetaldehyde:NAD+ oxidoreductase | H2O + NAD + Protocatechuatealdehyde <-> 2 H+ + NADH + Homoprotocatechuate | cytosol | 1.2.1.3, 1.1.1.70 | KMAKEL_18435 or KMAKEL_18440 | -
(S)-Methylmalonate semialdehyde:NAD+ oxidoreductase | H2O + NAD + 3-Oxo-2-methylpropanoate <-> 2 H+ + NADH + Methylmalonate | cytosol | 1.2.1.3, 1.1.1.70 | KMAKEL_18435 or KMAKEL_18440 | -
Imidazole acetaldehyde:NAD+ oxidoreductase | H2O + NAD + Imidazole acetaldehyde <-> 2 H+ + NADH + 4-Imidazoleacetate | cytosol | 1.2.1.3, 1.1.1.70 | KMAKEL_18435 or KMAKEL_18440 | -
3alpha,7alpha-Dihydroxy-5beta-cholestan-26-al:NAD+ oxidoreductase | H2O + NAD + 3alpha,7alpha-Dihydroxy-5beta-cholestan-26-al <-> 2 H+ + NADH + 3alpha,7alpha-Dihydroxy-5beta-cholestanate | cytosol | 1.2.1.3, 1.1.1.70 | KMAKEL_18435 or KMAKEL_18440 | -
3,4-Dihydroxymandelaldehyde:NAD+ oxidoreductase | H2O + NAD + 3,4-Dihydroxymandelaldehyde <-> 2 H+ + NADH + Dihydroxymandelic acid | cytosol | 1.2.1.3, 1.1.1.70 | KMAKEL_18435 or KMAKEL_18440 | -
3-Methoxy-4-hydroxyphenylglycolaldehyde:NAD+ oxidoreductase | H2O + NAD + 3-Methoxy-4-hydroxyphenylglycolaldehyde <-> 2 H+ + NADH + Vanillylmandelic acid | cytosol | 1.2.1.3, 1.1.1.70 | KMAKEL_18435 or KMAKEL_18440 | -
5-Hydroxyindoleacetaldehyde:NAD+ oxidoreductase | H2O + NAD + 5-Hydroxyindoleacetaldehyde <-> 2 H+ + NADH + 5-Hydroxyindoleacetate | cytosol | 1.2.1.3, 1.1.1.70 | KMAKEL_18435 or KMAKEL_18440 | -
N4-Acetylaminobutanal:NAD+ oxidoreductase | H2O + NAD + N4-Acetylaminobutanal <-> 2 H+ + NADH + 4-Acetamidobutanoate | cytosol | 1.2.1.3, 1.1.1.70 | KMAKEL_18435 or KMAKEL_18440 | -
Chloroacetaldehyde:NAD+ oxidoreductase | H2O + NAD + 2-Chloroethanal <-> 2 H+ + NADH + Chloroacetic acid | cytosol | 1.2.1.3, 1.1.1.70 | KMAKEL_18435 or KMAKEL_18440 | -
Aldehyde:NAD+ oxidoreductase | H2O + NAD + Perillaldehyde <-> 2 H+ + NADH + Perillic acid | cytosol | 1.2.1.3, 1.1.1.70 | KMAKEL_18435 or KMAKEL_18440 | -
1-octanal dehydrogenase (NAD+) | H2O + NAD + octanal <-> 2 H+ + NADH + octanoate | cytosol | 1.2.1.3, 1.1.1.70 | KMAKEL_18435 or KMAKEL_18440 | -
fatty aldehyde dehydrogenase | H2O + NAD + 1-Octanal <-> 2 H+ + NADH + octanoate | cytosol | 1.2.1.3, 1.1.1.70 | KMAKEL_18435 or KMAKEL_18440 | -
aldehyde dehydrogenase, putative / antiquitin, putative | H2O + NADP + Acetaldehyde -> 2 H+ + NADPH + Acetate | cytosol | 1.2.1.3, 1.1.1.70 | KMAKEL_18435 or KMAKEL_18440 | -
3-Butyn-1-al:NAD+ oxidoreductase | H2O + NAD + 3-Butyn-1-al <-> 2 H+ + NADH + 3-Butynoate | cytosol | 1.2.1.3, 1.1.1.70 | KMAKEL_18435 or KMAKEL_18440 | -
ALDEHYDE DEHYDROGENASE | H2O + NAD + 2-Oxopropanal -> Pyruvate + 2 H+ + NADH | cytosol | 1.2.1.3, 1.1.1.70 | KMAKEL_18435 or KMAKEL_18440 | -

Genes: KMAKEL_18435, KMAKEL_18440, KMAKEL_02950